# Cardiolipin Biosynthesis CL(18:1(11Z)/20:4(5Z,8Z,11Z,14Z)/20:4(5Z,8Z,11Z,14Z)/20:4(5Z,8Z,11Z,14Z)) (SMP0094209, PW095230)

Organism: Rattus norvegicus
Category: Metabolite Pathway / Metabolic

## Description
Cardiolipin (CL) is an important component of the inner mitochondrial membrane where it constitutes about 20% of the total lipid composition. It is essential for the optimal function of numerous enzymes that are involved in mitochondrial energy metabolism (Wikipedia). Cardiolipin biosynthesis occurs mainly in the mitochondria, but there also exists an alternative synthesis route for CDP-diacylglycerol that takes place in the endoplasmic reticulum. This second route may supplement this pathway. All membrane-localized enzymes are coloured dark green in the image. First, dihydroxyacetone phosphate (or glycerone phosphate) from glycolysis is used by the cytosolic enzyme glycerol-3-phosphate dehydrogenase [NAD(+)] to synthesize sn-glycerol 3-phosphate. Second, the mitochondrial outer membrane enzyme glycerol-3-phosphate acyltransferase esterifies an acyl-group to the sn-1 position of sn-glycerol 3-phosphate to form 1-acyl-sn-glycerol 3-phosphate (lysophosphatidic acid or LPA). Third, the enzyme 1-acyl-sn-glycerol-3-phosphate acyltransferase converts LPA into phosphatidic acid (PA or 1,2-diacyl-sn-glycerol 3-phosphate) by esterifying an acyl-group to the sn-2 position of the glycerol backbone. PA is then transferred to the inner mitochondrial membrane to continue cardiolipin synthesis. Fourth, magnesium-dependent phosphatidate cytidylyltransferase catalyzes the conversion of PA into CDP-diacylglycerol. Fifth, CDP-diacylglycerol--glycerol-3-phosphate 3-phosphatidyltransferase synthesizes phosphatidylglycerophosphate (PGP). Sixth, phosphatidylglycerophosphatase and protein-tyrosine phosphatase dephosphorylates PGP to form phosphatidylglycerol (PG). Last, cardiolipin synthase catalyzes the synthesis of cardiolipin by transferring a phosphatidyl group from a second CDP-diacylglycerol to PG. It requires a divalent metal cation cofactor.

## Steps
1. NADH + Dihydroxyacetone phosphate + Hydrogen Ion => NAD + Glycerol 3-phosphate; catalysed by Glycerol-3-phosphate dehydrogenase [NAD(+)], cytoplasmic (Gpd1l)
2. Glycerol 3-phosphate + cis-Vaccenoyl-CoA => Coenzyme A + LPA(18:1(11Z)/0:0); catalysed by Glycerol-3-phosphate acyltransferase 2, mitochondrial (Gpat2)
3. Arachidonyl-CoA + LPA(18:1(11Z)/0:0) => Coenzyme A + PA(18:1(11Z)/20:4(5Z,8Z,11Z,14Z)); catalysed by 1-acylglycerol-3-phosphate O-acyltransferase 1
4. Transport: PA(18:1(11Z)/20:4(5Z,8Z,11Z,14Z)) [Mitochondrial Outer Membrane] => PA(18:1(11Z)/20:4(5Z,8Z,11Z,14Z)) [Mitochondrial Inner Membrane]
5. Cytidine triphosphate + PA(18:1(11Z)/20:4(5Z,8Z,11Z,14Z)) => CDP-DG(18:1(11Z)/20:4(5Z,8Z,11Z,14Z)) + Pyrophosphate; catalysed by Phosphatidate cytidylyltransferase (Cds2); EC 2.7.7.41
6. CDP-DG(18:1(11Z)/20:4(5Z,8Z,11Z,14Z)) + Glycerol 3-phosphate => Cytidine monophosphate + PGP(18:1(11Z)/20:4(5Z,8Z,11Z,14Z)); catalysed by CDP-diacylglycerol--glycerol-3-phosphate 3-phosphatidyltransferase (Pgs1); EC 2.7.8.5
7. Water + PGP(18:1(11Z)/20:4(5Z,8Z,11Z,14Z)) => PG(18:1(11Z)/20:4(5Z,8Z,11Z,14Z)) + Phosphate; catalysed by Phosphatidylglycerophosphatase and protein-tyrosine phosphatase 1 (Ptpmt1)
8. PG(18:1(11Z)/20:4(5Z,8Z,11Z,14Z)) + CDP-DG(20:4(5Z,8Z,11Z,14Z)/20:4(5Z,8Z,11Z,14Z)) => Cytidine monophosphate + CL(18:1(11Z)/20:4(5Z,8Z,11Z,14Z)/20:4(5Z,8Z,11Z,14Z)/20:4(5Z,8Z,11Z,14Z)); catalysed by Cardiolipin synthase (CMP-forming) (Crls1)

## Linked pathways
Glycolysis via Dihydroxyacetone phosphate

## Proteins
Phosphatidate cytidylyltransferase (Cds2, G3V8W2); Phosphatidylglycerophosphatase and protein-tyrosine phosphatase 1 (Ptpmt1, G3V7B6); CDP-diacylglycerol--glycerol-3-phosphate 3-phosphatidyltransferase (Pgs1, D4A5W8); Cardiolipin synthase (CMP-forming) (Crls1, Q5U2V5); Glycerol-3-phosphate dehydrogenase [NAD(+)] (Gpd1l, D3ZAP9); Glycerol-3-phosphate acyltransferase 2, mitochondrial (Gpat2, D3ZI76); 1-acylglycerol-3-phosphate O-acyltransferase 1

## Metabolites
Arachidonyl-CoA; CDP-DG(18:1(11Z)/20:4(5Z,8Z,11Z,14Z)); CDP-DG(20:4(5Z,8Z,11Z,14Z)/20:4(5Z,8Z,11Z,14Z)); CL(18:1(11Z)/20:4(5Z,8Z,11Z,14Z)/20:4(5Z,8Z,11Z,14Z)/20:4(5Z,8Z,11Z,14Z)); Coenzyme A; Cytidine monophosphate; Cytidine triphosphate; Dihydroxyacetone phosphate; Glycerol 3-phosphate; Hydrogen Ion; LPA(18:1(11Z)/0:0); NAD; NADH; PA(18:1(11Z)/20:4(5Z,8Z,11Z,14Z)); PG(18:1(11Z)/20:4(5Z,8Z,11Z,14Z)); PGP(18:1(11Z)/20:4(5Z,8Z,11Z,14Z)); Phosphate; Pyrophosphate; Water; cis-Vaccenoyl-CoA

## References
PMID 15057822, PMID 22673903, PMID 15489334, PMID 15632090